Transport, extracellular in Bacillus amyloliquefaciens DSM7 (part 2 of 2)
Subsystem of AGORA 1.03 Bacillus amyloliquefaciens DSM7, a genome-scale metabolic model of Bacillus amyloliquefaciens DSM7. It holds 201 reactions and 176 genes.

100. Glycerol Transport via Channel
   Glycerol [cytosol] <=> Glycerol [extracellular space]
   Genes: g.2986.peg.28

101. Glycyl-L-glutamine transport via ABC system
   ATP [cytosol] + Glycyl-L-glutamine [extracellular space] + H2O [cytosol] => ADP [cytosol] + Glycyl-L-glutamine [cytosol] + H+ [cytosol] + phosphate [cytosol]
   Genes: ((g.2986.peg.258 or g.2986.peg.170 or g.2986.peg.989 or g.2986.peg.495)) or ((g.2986.peg.129 or g.2986.peg.645 or g.2986.peg.762)) or ((g.2986.peg.573 or g.2986.peg.929 or g.2986.peg.286 or g.2986.peg.203)) or ((g.2986.peg.947 or g.2986.peg.485 or g.2986.peg.681 or g.2986.peg.88))

102. Glycyl-L-glutamate transport via ABC system
   ATP [cytosol] + Glycyl-L-glutamate [extracellular space] + H2O [cytosol] => ADP [cytosol] + Glycyl-L-glutamate [cytosol] + H+ [cytosol] + phosphate [cytosol]
   Genes: ((g.2986.peg.495 or g.2986.peg.258 or g.2986.peg.170 or g.2986.peg.989)) or ((g.2986.peg.645 or g.2986.peg.129 or g.2986.peg.762)) or ((g.2986.peg.286 or g.2986.peg.929 or g.2986.peg.573 or g.2986.peg.203)) or ((g.2986.peg.88 or g.2986.peg.681 or g.2986.peg.485 or g.2986.peg.947))

103. Transport of Glycylleucine by the Apical Pept1 Amino Acid Transporters
   Glycylleucine [extracellular space] + H+ [extracellular space] => Glycylleucine [cytosol] + H+ [cytosol]
   Genes: ((g.2986.peg.495 or g.2986.peg.989 or g.2986.peg.170 or g.2986.peg.258)) or ((g.2986.peg.129 or g.2986.peg.645 or g.2986.peg.762)) or ((g.2986.peg.286 or g.2986.peg.573 or g.2986.peg.929 or g.2986.peg.203)) or ((g.2986.peg.88 or g.2986.peg.681 or g.2986.peg.947 or g.2986.peg.485))

104. Glycyl-L-methionine transport via ABC system
   ATP [cytosol] + Glycyl-L-methionine [extracellular space] + H2O [cytosol] => ADP [cytosol] + Glycyl-L-methionine [cytosol] + H+ [cytosol] + phosphate [cytosol]
   Genes: ((g.2986.peg.495 or g.2986.peg.989 or g.2986.peg.258 or g.2986.peg.170)) or ((g.2986.peg.762 or g.2986.peg.129 or g.2986.peg.645)) or ((g.2986.peg.203 or g.2986.peg.929 or g.2986.peg.573 or g.2986.peg.286)) or ((g.2986.peg.947 or g.2986.peg.485 or g.2986.peg.681 or g.2986.peg.88))

105. Glycyl-L-phenylalanine transport via ABC system
   ATP [cytosol] + Glycylphenylalanine [extracellular space] + H2O [cytosol] => ADP [cytosol] + Glycylphenylalanine [cytosol] + H+ [cytosol] + phosphate [cytosol]
   Genes: ((g.2986.peg.170 or g.2986.peg.258 or g.2986.peg.989 or g.2986.peg.495)) or ((g.2986.peg.129 or g.2986.peg.645 or g.2986.peg.762)) or ((g.2986.peg.203 or g.2986.peg.929 or g.2986.peg.573 or g.2986.peg.286)) or ((g.2986.peg.947 or g.2986.peg.485 or g.2986.peg.681 or g.2986.peg.88))

106. Glycyl-L-proline transport via ABC system
   ATP [cytosol] + Glycylproline [extracellular space] + H2O [cytosol] => ADP [cytosol] + Glycylproline [cytosol] + H+ [cytosol] + phosphate [cytosol]
   Genes: ((g.2986.peg.989 or g.2986.peg.258 or g.2986.peg.170 or g.2986.peg.495)) or ((g.2986.peg.762 or g.2986.peg.645 or g.2986.peg.129)) or ((g.2986.peg.203 or g.2986.peg.286 or g.2986.peg.929 or g.2986.peg.573)) or ((g.2986.peg.947 or g.2986.peg.485 or g.2986.peg.88 or g.2986.peg.681))

107. Glycyl-L-tyrosine transport via ABC system
   ATP [cytosol] + Glycyl-L-tyrosine [extracellular space] + H2O [cytosol] => ADP [cytosol] + Glycyl-L-tyrosine [cytosol] + H+ [cytosol] + phosphate [cytosol]
   Genes: ((g.2986.peg.495 or g.2986.peg.170 or g.2986.peg.258 or g.2986.peg.989)) or ((g.2986.peg.129 or g.2986.peg.645 or g.2986.peg.762)) or ((g.2986.peg.286 or g.2986.peg.573 or g.2986.peg.929 or g.2986.peg.203)) or ((g.2986.peg.681 or g.2986.peg.88 or g.2986.peg.485 or g.2986.peg.947))

108. Glycine Reversible Transport via Proton Symport
   Glycine [extracellular space] + H+ [extracellular space] <=> Glycine [cytosol] + H+ [cytosol]
   Genes: g.2986.peg.3213 or g.2986.peg.2616

109. guanine transport in via proton symport
   Guanine [extracellular space] + H+ [extracellular space] => Guanine [cytosol] + H+ [cytosol]

110. H2O Transport via Diffusion
   H2O [extracellular space] <=> H2O [cytosol]
   Genes: unknown gene

111. h2s transport (diffusion)
   Hydrogen sulfide [extracellular space] <=> Hydrogen sulfide [cytosol]

112. Heme transport via ABC system, EC 3.6.3.41
   ATP [cytosol] + H2O [cytosol] + Protoheme [extracellular space] => ADP [cytosol] + H+ [cytosol] + Protoheme [cytosol] + phosphate [cytosol]
   Genes: g.2986.peg.579

113. hexanesulfonate transport via ABC system
   ATP [cytosol] + H2O [cytosol] + hexanesulfonate [extracellular space] => ADP [cytosol] + H+ [cytosol] + hexanesulfonate [cytosol] + phosphate [cytosol]
   Genes: (g.2986.peg.951) and (g.2986.peg.102) and (g.2986.peg.145)

114. Mercury (Hg+2) ABC transporter
   ATP [cytosol] + H2O [cytosol] + Hg2+ [cytosol] => ADP [cytosol] + H+ [cytosol] + Hg2+ [extracellular space] + phosphate [cytosol]
   Genes: g.2986.peg.558 or g.2986.peg.2607 or g.2986.peg.2009

115. L-histidine reversible transport via proton symport
   H+ [extracellular space] + L-histidine [extracellular space] <=> H+ [cytosol] + L-histidine [cytosol]

116. Hypoxanthine transport irreversible
   Hypoxanthine [extracellular space] => Hypoxanthine [cytosol]
   Genes: g.2986.peg.3398 or g.2986.peg.2386

117. L-isoleucine reversible transport via proton symport
   H+ [extracellular space] + L-isoleucine [extracellular space] <=> H+ [cytosol] + L-isoleucine [cytosol]
   Genes: g.2986.peg.2081

118. Transport of Inositol via Proton Symport
   H+ [extracellular space] + myo-inositol [extracellular space] <=> H+ [cytosol] + myo-inositol [cytosol]
   Genes: ((g.2986.peg.3151 or g.2986.peg.2959 or g.2986.peg.3868)) or ((g.2986.peg.3567))

119. Inosine Transport in via Proton Symport, Reversible
   H+ [extracellular space] + Inosine [extracellular space] <=> H+ [cytosol] + Inosine [cytosol]
   Genes: g.2986.peg.2581 or g.2986.peg.3112 or g.2986.peg.3201 or g.2986.peg.3124

120. isethionate transport via ABC system
   ATP [cytosol] + H2O [cytosol] + Isethionic acid [extracellular space] => ADP [cytosol] + H+ [cytosol] + Isethionic acid [cytosol] + phosphate [cytosol]
   Genes: (g.2986.peg.102) and (g.2986.peg.145) and (g.2986.peg.951)

121. Lactose transport via PEP:Pyr PTS
   Lactose [extracellular space] + Phosphoenolpyruvate [cytosol] => Lactose 6-phosphate [cytosol] + pyruvate [cytosol]
   Genes: ((g.2986.peg.547)) or ((g.2986.peg.596)) or ((g.2986.peg.547))

122. L-cysteate transport via ABC system
   L-cysteate(1-) [extracellular space] + ATP [cytosol] + H2O [cytosol] => L-cysteate(1-) [cytosol] + ADP [cytosol] + H+ [cytosol] + phosphate [cytosol]
   Genes: (g.2986.peg.951) and (g.2986.peg.102) and (g.2986.peg.145)

123. L-leucine reversible transport via proton symport
   H+ [extracellular space] + L-leucine [extracellular space] <=> H+ [cytosol] + L-leucine [cytosol]
   Genes: g.2986.peg.2081

124. maltose transport via ABC system, EC 3.6.3.19
   ATP [cytosol] + H2O [cytosol] + Maltose [extracellular space] => ADP [cytosol] + H+ [cytosol] + Maltose [cytosol] + phosphate [cytosol]
   Genes: ((g.2986.peg.2643) and (g.2986.peg.2553) and (g.2986.peg.2460)) or ((g.2986.peg.2212 or g.2986.peg.3246))

125. maltose transport via PEP:Pyr PTS
   Maltose [extracellular space] + Phosphoenolpyruvate [cytosol] => Maltose 6-phosphate [cytosol] + pyruvate [cytosol]
   Genes: (g.2986.peg.4180) and (g.2986.peg.192) and (g.2986.peg.9) and (g.2986.peg.4180)

126. D-mannose transport via PEP:Pyr PTS
   D-Mannose [extracellular space] + Phosphoenolpyruvate [cytosol] => D-Mannose 6-phosphate [cytosol] + pyruvate [cytosol]
   Genes: (g.2986.peg.1760) and (g.2986.peg.192) and (g.2986.peg.1760) and (g.2986.peg.9) and (g.2986.peg.1760)

127. D-mannose transport in via proton symport reversible
   H+ [extracellular space] + D-Mannose [extracellular space] <=> H+ [cytosol] + D-Mannose [cytosol]
   Genes: g.2986.peg.330

128. L-methionyl-L-alanine transport via ABC system
   ATP [cytosol] + H2O [cytosol] + L-methionyl-L-alanine [extracellular space] => ADP [cytosol] + H+ [cytosol] + L-methionyl-L-alanine [cytosol] + phosphate [cytosol]
   Genes: ((g.2986.peg.170 or g.2986.peg.258 or g.2986.peg.989 or g.2986.peg.495)) or ((g.2986.peg.645 or g.2986.peg.129 or g.2986.peg.762)) or ((g.2986.peg.203 or g.2986.peg.573 or g.2986.peg.929 or g.2986.peg.286)) or ((g.2986.peg.485 or g.2986.peg.947 or g.2986.peg.88 or g.2986.peg.681))

129. D-methionine transport via ABC system
   ATP [cytosol] + H2O [cytosol] + D-Methionine [extracellular space] => ADP [cytosol] + H+ [cytosol] + D-Methionine [cytosol] + phosphate [cytosol]
   Genes: (g.2986.peg.2198) and (g.2986.peg.2463 or g.2986.peg.90)

130. L-methionine S-oxide transport via ABC system
   ATP [cytosol] + H2O [cytosol] + L-Methionine Sulfoxide [extracellular space] => ADP [cytosol] + H+ [cytosol] + L-Methionine Sulfoxide [cytosol] + phosphate [cytosol]
   Genes: (g.2986.peg.2198) and (g.2986.peg.90 or g.2986.peg.2463)

131. L-methionine-S-oxide reductase, reversible
   L-Methionine Sulfoxide + Reduced thioredoxin <=> H2O + L-methionine + Oxidized thioredoxin  (cytosol)
   Genes: g.2986.peg.1937

132. L-methionine reversible transport via proton symport
   H+ [extracellular space] + L-methionine [extracellular space] <=> H+ [cytosol] + L-methionine [cytosol]

133. L-methionine R-oxide transport via ABC system
   ATP [cytosol] + H2O [cytosol] + L-methionine-R-sulfoxide [extracellular space] => ADP [cytosol] + H+ [cytosol] + L-methionine-R-sulfoxide [cytosol] + phosphate [cytosol]
   Genes: (g.2986.peg.2463 or g.2986.peg.90) and (g.2986.peg.2198)

134. L-methionine transport via ABC system
   ATP [cytosol] + H2O [cytosol] + L-methionine [extracellular space] => ADP [cytosol] + H+ [cytosol] + L-methionine [cytosol] + phosphate [cytosol]
   Genes: (g.2986.peg.2463 or g.2986.peg.90) and (g.2986.peg.2198)

135. mannitol transport via PEP:Pyr PTS
   D-Mannitol [extracellular space] + Phosphoenolpyruvate [cytosol] => D-Mannitol 1-phosphate [cytosol] + pyruvate [cytosol]
   Genes: (g.2986.peg.3869) and (g.2986.peg.3699) and (g.2986.peg.9) and (g.2986.peg.3869) and (g.2986.peg.192)

136. manganese transport in via proton symport
   H+ [extracellular space] + Mn2+ [extracellular space] => H+ [cytosol] + Mn2+ [cytosol]
   Genes: g.2986.peg.3445

137. molybdate transport via ABC system, EC 3.6.3.29
   ATP [cytosol] + H2O [cytosol] + Molybdate [extracellular space] => ADP [cytosol] + H+ [cytosol] + Molybdate [cytosol] + phosphate [cytosol]
   Genes: g.2986.peg.2592

138. MOPS transport via ABC system
   ATP [cytosol] + H2O [cytosol] + 3-(n-Morpholino)Propanesulfonic Acid [extracellular space] => ADP [cytosol] + H+ [cytosol] + 3-(n-Morpholino)Propanesulfonic Acid [cytosol] + phosphate [cytosol]
   Genes: (g.2986.peg.145) and (g.2986.peg.102) and (g.2986.peg.951)

139. methanesulfonate transport via ABC system (periplasm)
   ATP [cytosol] + H2O [cytosol] + methanesulfonate [extracellular space] => ADP [cytosol] + H+ [cytosol] + methanesulfonate [cytosol] + phosphate [cytosol]
   Genes: (g.2986.peg.102) and (g.2986.peg.145) and (g.2986.peg.951)

140. Nicotinic acid transport by proton symport reversible
   H+ [cytosol] + Nicotinate [cytosol] <=> H+ [extracellular space] + Nicotinate [extracellular space]

141. sodium transport out via proton antiport
   H+ [extracellular space] + Sodium [cytosol] => H+ [cytosol] + Sodium [extracellular space]
   Genes: ((g.2986.peg.2308) and (g.2986.peg.2429)) or ((g.2986.peg.2413 or g.2986.peg.387 or g.2986.peg.738 or g.2986.peg.431)) or ((g.2986.peg.431 or g.2986.peg.738 or g.2986.peg.387 or g.2986.peg.2413) and (g.2986.peg.1407))

142. Transport of Ammonium ion
   Ammonium [extracellular space] <=> Ammonium [cytosol]
   Genes: g.2986.peg.3871

143. nitrate transport in via proton symport
   H+ [extracellular space] + Nitrate [extracellular space] => H+ [cytosol] + Nitrate [cytosol]
   Genes: g.2986.peg.3956 or g.2986.peg.2912

144. O2 Transport (Diffusion)
   O2 [extracellular space] <=> O2 [cytosol]
   Genes: unknown gene

145. Octadecanoate transport via proton symport
   H+ [extracellular space] + octadecanoate (n-C18:0) [extracellular space] => H+ [cytosol] + octadecanoate (n-C18:0) [cytosol]
   Genes: unknown gene

146. Lead (Pb+2) ABC transporter
   ATP [cytosol] + H2O [cytosol] + Lead [cytosol] => ADP [cytosol] + H+ [cytosol] + Lead [extracellular space] + phosphate [cytosol]
   Genes: g.2986.peg.2009 or g.2986.peg.558 or g.2986.peg.2607

147. L-phenylalanine reversible transport via proton symport
   H+ [extracellular space] + L-phenylalanine [extracellular space] <=> H+ [cytosol] + L-phenylalanine [cytosol]

148. pimelate transport via diffusion, reversible
   Pimelate [extracellular space] <=> Pimelate [cytosol]
   Genes: 692420.6.peg.2069

149. phosphate transport via ABC system, EC 3.6.3.27
   ATP [cytosol] + H2O [cytosol] + phosphate [extracellular space] => ADP [cytosol] + H+ [cytosol] + 2 phosphate [cytosol]
   Genes: (g.2986.peg.1176) and (g.2986.peg.1728) and (g.2986.peg.1979 or g.2986.peg.1096) and (g.2986.peg.1629)

150. Transport of Orthophosphate
   H+ [extracellular space] + phosphate [extracellular space] <=> H+ [cytosol] + phosphate [cytosol]
   Genes: g.2986.peg.334

151. PIt7ir
   3 Sodium [extracellular space] + phosphate [extracellular space] => 3 Sodium [cytosol] + phosphate [cytosol]
   Genes: g.2986.peg.1010

152. Diphosphate export via proton symport
   H+ [cytosol] + Diphosphate [cytosol] => H+ [extracellular space] + Diphosphate [extracellular space]
   Genes: g.2986.peg.334

153. 3-phenylpropionate transport via proton symport, reversible
   H+ [extracellular space] + Phenylpropanoate [extracellular space] <=> H+ [cytosol] + Phenylpropanoate [cytosol]
   Genes: g.2986.peg.577

154. L-Proline Reversible Transport via Proton Symport
   H+ [extracellular space] + L-proline [extracellular space] <=> H+ [cytosol] + L-proline [cytosol]

155. Na+/Proline-L Symporter
   Sodium [extracellular space] + L-proline [extracellular space] => Sodium [cytosol] + L-proline [cytosol]
   Genes: g.2986.peg.2924 or g.2986.peg.2884 or g.2986.peg.3980

156. Pyridoxamine transport via ECF transporter
   ATP [cytosol] + H2O [cytosol] + Pyridoxamine [extracellular space] => ADP [cytosol] + H+ [cytosol] + phosphate [cytosol] + Pyridoxamine [cytosol]

157. Pyridoxine transport via ECF transporter
   ATP [cytosol] + H2O [cytosol] + Pyridoxine [extracellular space] => ADP [cytosol] + H+ [cytosol] + phosphate [cytosol] + Pyridoxine [cytosol]

158. Pyridoxal transport via ECF transporter
   ATP [cytosol] + H2O [cytosol] + Pyridoxal [extracellular space] => ADP [cytosol] + H+ [cytosol] + phosphate [cytosol] + Pyridoxal [cytosol]

159. raffinose transport via ABC system (import)
   ATP [cytosol] + H2O [cytosol] + Raffinose [extracellular space] => ADP [cytosol] + H+ [cytosol] + phosphate [cytosol] + Raffinose [cytosol]

160. riboflavin transport in via proton symport reversible
   H+ [extracellular space] + Riboflavin [extracellular space] <=> H+ [cytosol] + Riboflavin [cytosol]
   Genes: g.2986.peg.1751

161. salicin transport via PEP:Pyr PTS
   Phosphoenolpyruvate [cytosol] + Salicin [extracellular space] => pyruvate [cytosol] + Salicin 6-phosphate [cytosol]
   Genes: (g.2986.peg.3651) and (g.2986.peg.3651) and (g.2986.peg.9) and (g.2986.peg.3651) and (g.2986.peg.192)

162. L-sorbitol transport via passive diffusion
   L-Sorbitol (iMM904) [extracellular space] <=> L-Sorbitol (iMM904) [cytosol]
   Genes: g.2986.peg.3275

163. D sorbitol transport via PEPPyr PTS
   Phosphoenolpyruvate [cytosol] + D-glucitol [extracellular space] => pyruvate [cytosol] + D-Sorbitol 6-phosphate [cytosol]
   Genes: (g.2986.peg.192) and (g.2986.peg.9)

164. D sorbitol transport in via proton symport
   H+ [extracellular space] + D-glucitol [extracellular space] <=> H+ [cytosol] + D-glucitol [cytosol]
   Genes: g.2986.peg.3275

165. L-serine reversible transport via proton symport
   H+ [extracellular space] + L-serine [extracellular space] <=> H+ [cytosol] + L-serine [cytosol]
   Genes: g.2986.peg.2616 or g.2986.peg.3213

166. sulfate transport in via proton symport
   H+ [extracellular space] + sulfate [extracellular space] <=> H+ [cytosol] + sulfate [cytosol]
   Genes: ((g.2986.peg.924)) or ((g.2986.peg.66 or g.2986.peg.2943))

167. succinate transport via proton symport
   H+ [extracellular space] + Succinate [extracellular space] <=> H+ [cytosol] + Succinate [cytosol]

168. sucrose transport via PEP:Pyr PTS
   Phosphoenolpyruvate [cytosol] + Sucrose [extracellular space] => pyruvate [cytosol] + Sucrose 6-phosphate [cytosol]
   Genes: (g.2986.peg.3575) and (g.2986.peg.9) and (g.2986.peg.192) and (g.2986.peg.3575)

169. sulfoacetate transport via ABC system
   ATP [cytosol] + H2O [cytosol] + sulfoacetate [extracellular space] => ADP [cytosol] + H+ [cytosol] + phosphate [cytosol] + sulfoacetate [cytosol]
   Genes: (g.2986.peg.951) and (g.2986.peg.145) and (g.2986.peg.102)

170. taurine transport via ABC system, EC 3.6.3.36
   ATP [cytosol] + H2O [cytosol] + Taurine [extracellular space] => ADP [cytosol] + H+ [cytosol] + phosphate [cytosol] + Taurine [cytosol]
   Genes: (g.2986.peg.145) and (g.2986.peg.102) and (g.2986.peg.951)

171. Thymidine Transport in via Proton Symport Reversible
   H+ [extracellular space] + Thymidine [extracellular space] <=> H+ [cytosol] + Thymidine [cytosol]
   Genes: g.2986.peg.3112 or g.2986.peg.3124 or g.2986.peg.3201 or g.2986.peg.2581

172. thiamine transport via ABC system
   ATP [cytosol] + H2O [cytosol] + Thiamin [extracellular space] => ADP [cytosol] + H+ [cytosol] + phosphate [cytosol] + Thiamin [cytosol]
   Genes: (g.2986.peg.739) and (g.2986.peg.322)

173. Thiamine Transport in via Proton Antiport
   H+ [cytosol] + Thiamin [extracellular space] <=> H+ [extracellular space] + Thiamin [cytosol]
   Genes: g.2986.peg.3664 or g.2986.peg.3933

174. L-threonine reversible transport via proton symport
   H+ [extracellular space] + L-threonine [extracellular space] <=> H+ [cytosol] + L-threonine [cytosol]

175. trehalose transport via PEP:Pyr PTS, EC 2.7.1.69
   Phosphoenolpyruvate [cytosol] + Trehalose [extracellular space] => pyruvate [cytosol] + alpha,alpha-Trehalose 6-phosphate [cytosol]
   Genes: (g.2986.peg.192) and (g.2986.peg.9) and (g.2986.peg.3208 or g.2986.peg.3864) and (g.2986.peg.3208 or g.2986.peg.3864)

176. L-tryptophan reversible transport via proton symport
   H+ [extracellular space] + L-tryptophan [extracellular space] <=> H+ [cytosol] + L-tryptophan [cytosol]
   Genes: g.2986.peg.376

177. L-tyrosine reversible transport via proton symport
   H+ [extracellular space] + L-tyrosine [extracellular space] <=> H+ [cytosol] + L-tyrosine [cytosol]

178. uracil transport in via proton symport
   H+ [extracellular space] + uracil [extracellular space] => H+ [cytosol] + uracil [cytosol]
   Genes: ((g.2986.peg.3664 or g.2986.peg.3933)) or ((g.2986.peg.763 or g.2986.peg.674))

179. Uridine Transport in via Proton Symport Reversible
   H+ [extracellular space] + Uridine [extracellular space] <=> H+ [cytosol] + Uridine [cytosol]
   Genes: g.2986.peg.2581 or g.2986.peg.3112 or g.2986.peg.3201 or g.2986.peg.3124

180. L-valine reversible transport via proton symport
   H+ [extracellular space] + L-valine [extracellular space] <=> H+ [cytosol] + L-valine [cytosol]
   Genes: g.2986.peg.2081

181. xanthine transport in via proton symport
   H+ [extracellular space] + Xanthine [extracellular space] => H+ [cytosol] + Xanthine [cytosol]
   Genes: g.2986.peg.3671 or g.2986.peg.1207

182. D-Xylose Reversible Transport
   aldehydo-D-xylose [extracellular space] <=> aldehydo-D-xylose [cytosol]
   Genes: g.2986.peg.2339 or g.2986.peg.2530

183. Major Facilitator (Mfs) Tcdb:2.A.18.6.3
   L-glutamate(1-) [extracellular space] + Sodium [extracellular space] => L-glutamate(1-) [cytosol] + Sodium [cytosol]
   Genes: g.2986.peg.688

184. Major Facilitator(MFS) TCDB:2.A.1.14.6
   Chloride [extracellular space] <=> Chloride [cytosol]
   Genes: unknown gene

185. Copper transport via ABC system, EC 3.6.3.4
   ATP [cytosol] + Cu2+ [extracellular space] + H2O [cytosol] => ADP [cytosol] + Cu2+ [cytosol] + H+ [cytosol] + phosphate [cytosol]
   Genes: g.2986.peg.2009 or g.2986.peg.558 or g.2986.peg.2607

186. Copper export via ATPase, EC 3.6.3, 3.6.3.4
   ATP [cytosol] + Cu2+ [cytosol] + H2O [cytosol] => ADP [cytosol] + Cu2+ [extracellular space] + H+ [cytosol] + phosphate [cytosol]
   Genes: g.2986.peg.2607 or g.2986.peg.558 or g.2986.peg.2009

187. L-lysine reversible transport via proton symport
   H+ [extracellular space] + L-lysinium(1+) [extracellular space] <=> H+ [cytosol] + L-lysinium(1+) [cytosol]
   Genes: g.2986.peg.1597

188. L-lysine transport out via proton antiport (cytoplasm to extracellular)
   H+ [extracellular space] + L-lysinium(1+) [cytosol] => H+ [cytosol] + L-lysinium(1+) [extracellular space]
   Genes: g.2986.peg.91

189. malate-H+/na1[c]-lactate antiporter
   2 H+ [extracellular space] + (S)-lactate [cytosol] + (S)-malate(2-) [extracellular space] + Sodium [cytosol] <=> 2 H+ [cytosol] + (S)-lactate [extracellular space] + (S)-malate(2-) [cytosol] + Sodium [extracellular space]
   Genes: g.2986.peg.1479 or g.2986.peg.3101

190. L-lactate reversible transport via proton symport irreversible
   H+ [extracellular space] + (S)-lactate [extracellular space] => H+ [cytosol] + (S)-lactate [cytosol]
   Genes: g.2986.peg.2922

191. Na+ lactate / malate H+ antiporter
   H+ [cytosol] + (R)-lactate [extracellular space] + (S)-malate(2-) [cytosol] + Sodium [extracellular space] <=> H+ [extracellular space] + (R)-lactate [cytosol] + (S)-malate(2-) [extracellular space] + Sodium [cytosol]
   Genes: g.2986.peg.1479 or g.2986.peg.3101

192. na1[c]/malate symporter
   (S)-malate(2-) [extracellular space] + Sodium [extracellular space] <=> (S)-malate(2-) [cytosol] + Sodium [cytosol]
   Genes: ((g.2986.peg.3101 or g.2986.peg.1479)) or ((g.2986.peg.3020))

193. L malate transport in via proton symport
   H+ [extracellular space] + (S)-malate(2-) [extracellular space] => H+ [cytosol] + (S)-malate(2-) [cytosol]
   Genes: g.2986.peg.3020

194. magnesium transport via ABC system, EC 3.6.3.2
   ATP [cytosol] + H2O [cytosol] + magnesium [extracellular space] => ADP [cytosol] + H+ [cytosol] + magnesium [cytosol] + phosphate [cytosol]
   Genes: unknown gene

195. magnesium transport in/out via permease (no H+)
   magnesium [cytosol] <=> magnesium [extracellular space]
   Genes: g.2986.peg.4148

196. nitrite transport in via proton symport, reversible
   H+ [extracellular space] + Nitrite [extracellular space] <=> H+ [cytosol] + Nitrite [cytosol]
   Genes: g.2986.peg.2912 or g.2986.peg.3956

197. nitrate transport in via nitrite antiport
   Nitrite [cytosol] + Nitrate [extracellular space] => Nitrite [extracellular space] + Nitrate [cytosol]

198. propionate transport in via proton symport irreversible
   H+ [extracellular space] + propionate [extracellular space] => H+ [cytosol] + propionate [cytosol]

199. Propionate transport via proton symport reversible
   H+ [cytosol] + propionate [cytosol] <=> H+ [extracellular space] + propionate [extracellular space]

200. D-ribose transport out via ABC system
   ATP [cytosol] + H2O [cytosol] + D-ribose [cytosol] => ADP [cytosol] + H+ [cytosol] + phosphate [cytosol] + D-ribose [extracellular space]
   Genes: (g.2986.peg.2746) and (g.2986.peg.2822) and (g.2986.peg.2606) and (g.2986.peg.2302)

201. D-ribose transport via ABC system, EC 3.6.3.17
   ATP [cytosol] + H2O [cytosol] + D-ribose [extracellular space] => ADP [cytosol] + H+ [cytosol] + phosphate [cytosol] + D-ribose [cytosol]
   Genes: (g.2986.peg.2302) and (g.2986.peg.2746) and (g.2986.peg.2606) and (g.2986.peg.2822)